# Cardiolipin Biosynthesis CL(16:0/16:0/18:4(6Z,9Z,12Z,15Z)/18:0) (SMP0663880)

Organism: Rattus norvegicus
Category: Metabolite Pathway / Metabolic
Propagated by homology from SMP0223366

## Summary
Cardiolipin (CL) is an important component of the inner mitochondrial membrane where it constitutes about 20% of the total lipid composition. It is essential for the optimal function of numerous enzymes that are involved in mitochondrial energy metabolism (Wikipedia). Cardiolipin biosynthesis occurs mainly in the mitochondria, but there also exists an alternative synthesis route for CDP-diacylglycerol that takes place in the endoplasmic reticulum. This second route may supplement this pathway. All membrane-localized enzymes are coloured dark green in the image. First, dihydroxyacetone phosphate (or glycerone phosphate) from glycolysis is used by the cytosolic enzyme glycerol-3-phosphate dehydrogenase [NAD(+)] to synthesize sn-glycerol 3-phosphate. Second, the mitochondrial outer membrane enzyme glycerol-3-phosphate acyltransferase esterifies an acyl-group to the sn-1 position of sn-glycerol 3-phosphate to form 1-acyl-sn-glycerol 3-phosphate (lysophosphatidic acid or LPA). Third, the enzyme 1-acyl-sn-glycerol-3-phosphate acyltransferase converts LPA into phosphatidic acid (PA or 1,2-diacyl-sn-glycerol 3-phosphate) by esterifying an acyl-group to the sn-2 position of the glycerol backbone. PA is then transferred to the inner mitochondrial membrane to continue cardiolipin synthesis. Fourth, magnesium-dependent phosphatidate cytidylyltransferase catalyzes the conversion of PA into CDP-diacylglycerol. Fifth, CDP-diacylglycerol--glycerol-3-phosphate 3-phosphatidyltransferase synthesizes phosphatidylglycerophosphate (PGP). Sixth, phosphatidylglycerophosphatase and protein-tyrosine phosphatase dephosphorylates PGP to form phosphatidylglycerol (PG). Last, cardiolipin synthase catalyzes the synthesis of cardiolipin by transferring a phosphatidyl group from a second CDP-diacylglycerol to PG. It requires a divalent metal cation cofactor.

## References
PMID 15057822, PMID 22673903, PMID 15489334, PMID 15632090